One subsystem of blankName (saracardoso/Metabolic_Models), a genome-scale metabolic model of Homo sapiens: 21 reactions and 45 genes.

1. MAR00153, EC 6.2.1.17, 6.2.1.1, 3.1.2.2
   ATP + CoA + propanoate → AMP + PPi + propanoyl-CoA  (cytosol)
   Genes: ACSS3 or ACSS2 or ACSS1
   Evidence: PMID 11013297, 11013297, 10843999, 11150295, 1924964, 2009071, 7341659 Closed in the default model.

2. MAR04331, EC 6.2.1.17, 6.2.1.1
   AMP + H+ + propanoyl-CoA → CoA + propinol adenylate  (cytosol)
   Genes: ACSS3 or ACSS2 or ACSS1
   Evidence: PMID 10843999, 1924964, 2009071, 2884217, 7341659 Closed in the default model.

3. MAR08078
   H2O + OAA + propanoyl-CoA → 2-methylcitrate + CoA + H+  (cytosol)

4. MAR03800, EC 1.2.7.2
   2-oxobutyrate + CoA + NAD+ → CO2 + NADH + propanoyl-CoA  (mitochondria)
   Genes: BCKDHB and DLD and DBT and BCKDHA
   Evidence: PMID 2649080, 283398, 3718468, 9381974 Closed in the default model.

5. MAR03212, EC 1.3.99.3
   FAD + propanoyl-CoA → acrylyl-CoA + FADH2  (mitochondria)
   Genes: ACAD10 or ACADM or ACADS or ACAD8 or ACAD9 or ACADSB or ACAD11 Closed in the default model.

6. MAR03797, EC 6.2.1.17
   AMP + PPi + propanoyl-CoA → ATP + CoA + propanoate  (mitochondria)
   Genes: ACSS3 or ACSS2 or ACSS1
   Evidence: PMID 10843999, 11150295, 1924964, 2009071, 7341659 Closed in the default model.

7. MAR04460, EC 6.2.1.1, 6.2.1.17
   ATP + H+ + propanoate → PPi + propinol adenylate  (mitochondria)
   Genes: ACSS3 or ACSS2 or ACSS1
   Evidence: PMID 10843999, 1924964, 2009071, 2884217, 7341659 Closed in the default model.

8. Formation of 2-Methyl-3-Oxo-Valeryl Coa, EC 2.3.1.9
   2 propanoyl-CoA ⇌ CoA + 2-Methyl-3-Oxo-Valeryl Coenzyme A  (mitochondria)
   Genes: ACAT1

9. Formation of 2-Methyl-3-Oxo-Valerate
   H2O + 2-Methyl-3-Oxo-Valeryl Coenzyme A → CoA + H+ + 2-Methyl-3-Oxo-Valerate  (mitochondria)

10. MAR04105, EC 4.1.1.9
   H+ + malonyl-CoA → acetyl-CoA + CO2  (cytosol)
   Genes: MLYCD
   Evidence: PMID 101148, 10455107, 15003260, 4180063, 4731972, 5578610, 9869665

11. MAR04106, EC 4.1.1.9
   H+ + malonyl-CoA → acetyl-CoA + CO2  (mitochondria)
   Genes: MLYCD
   Evidence: PMID 101148, 10455107, 15003260, 4180063, 4731972, 5578610, 9869665

12. MAR04107, EC 4.1.1.9
   H+ + malonyl-CoA → acetyl-CoA + CO2  (peroxisome)
   Genes: MLYCD
   Evidence: PMID 101148, 10455107, 15003260, 4180063, 4731972, 5578610, 9869665

13. MAR04459, EC 6.2.1.1, 6.2.1.17
   ATP + H+ + propanoate → PPi + propinol adenylate  (cytosol)
   Genes: ACSS3 or ACSS2 or ACSS1
   Evidence: PMID 10843999, 1924964, 2009071, 2884217, 7341659 Closed in the default model.

14. MAR04464, EC 4.1.1.4
   acetoacetate + H+ → acetone + CO2  (mitochondria)
   Evidence: PMID 4076528, 4624981, 963888

15. MAR04741, EC 3.1.2.4
   3-hydroxypropionyl-CoA + H2O → CoA + H+ + hydracrylate  (mitochondria)
   Genes: HIBCH
   Evidence: PMID 10989434, 8188708, 8824301

16. MAR04497, EC 1.1.1.59
   hydracrylate + NAD+ → 3-oxopropanoate + H+ + NADH  (mitochondria)
   Genes: DHCR24
   Evidence: PMID 13672942

17. MAR04282, EC 1.2.1.18, 1.2.1.27
   3-oxopropanoate + CoA + NAD+ → acetyl-CoA + CO2 + NADH  (mitochondria)
   Genes: ALDH6A1
   Evidence: PMID 10989432, 1527093, 2768248, 4285894

18. MAR09803
   2 H+ + malonyl-CoA + NADPH → H2O + NADP+ + 3-oxopropionyl-CoA  (mitochondria) Closed in the default model.

19. MAR09804, EC 1.1.1.-
   3-hydroxypropionyl-CoA + NADP+ → H+ + NADPH + 3-oxopropionyl-CoA  (mitochondria)
   Genes: HSD17B14 or HSD3B7 or DHRS2 or HTATIP2 or RDH10 or MDH1B or RDH12 or CBR4 or CTBP1 or RDH13 or BDH2 or HSD11B1L or SDR9C7 or SDR16C5 or HSD11B2 or SDR42E2 or SDR42E1 or WWOX or AKR1C1 or ADH5 or AKR1B10 or HSD17B11 or AKR1C4 or HSD17B8 or AKR1B15 or RDH14 Closed in the default model.

20. Acetate Coenzyme A Ligase (ADP-Forming), EC 6.2.1.13
   ATP + CoA + propanoate → ADP + Pi + propanoyl-CoA  (cytosol)
   Genes: ACSS2
   Evidence: PMID 10843999

21. Formation of 2-Methyl-3-Hydroxy-Valerate
   H+ + NADH + 2-Methyl-3-Oxo-Valerate ⇌ NAD+ + 2-Methyl-3-Hydroxy-Valerate  (cytosol)

Subsystem: Propanoate metabolism